A KEGG organism pathway
Organism: Candidatus Parvibacillus calidus (Prokaryotes > Bacteria > Bacteroidota > Parvibacillus)
Projected from a reference pathway through KEGG orthologs, so not all of it need apply to this organism.
Only part of this genome's gene assignments is listed here.

## Reaction sequence 1 (genes listed for only part of it)
1. L-Aspartate => 4-Phospho-L-aspartate. ATP + L-Aspartate <=> ADP + 4-Phospho-L-aspartate (R00480, EC 2.7.2.4). Catalysed by aspartate kinase: HWD63_07220; bifunctional aspartokinase / homoserine dehydrogenase 1: thrA (HWD63_15515).
2. 4-Phospho-L-aspartate => L-Aspartate 4-semialdehyde. Reaction R02291.
3. L-Aspartate 4-semialdehyde => (2S,4S)-4-Hydroxy-2,3,4,5-tetrahydrodipicolinate. Reaction R10147.
4. (2S,4S)-4-Hydroxy-2,3,4,5-tetrahydrodipicolinate => 2,3,4,5-Tetrahydrodipicolinate. 2,3,4,5-Tetrahydrodipicolinate + NAD+ + H2O <=> (2S,4S)-4-Hydroxy-2,3,4,5-tetrahydrodipicolinate + NADH + H+ (R04198, EC 1.17.1.8). Catalysed by 4-hydroxy-tetrahydrodipicolinate reductase: dapB (HWD63_03625). Alternatively: 2,3,4,5-Tetrahydrodipicolinate + NADP+ + H2O <=> (2S,4S)-4-Hydroxy-2,3,4,5-tetrahydrodipicolinate + NADPH + H+ (R04199, EC 1.17.1.8). Catalysed by 4-hydroxy-tetrahydrodipicolinate reductase: dapB.
5. 2,3,4,5-Tetrahydrodipicolinate => LL-2,6-Diaminoheptanedioate. Reaction R07613.
6. LL-2,6-Diaminoheptanedioate => meso-2,6-Diaminoheptanedioate. Reaction R02735.
7. meso-2,6-Diaminoheptanedioate => L-Lysine. meso-2,6-Diaminoheptanedioate <=> L-Lysine + CO2 (R00451, EC 4.1.1.20). Catalysed by diaminopimelate decarboxylase: lysA (HWD63_15780).

## Reaction sequence 2 (genes listed for only part of it)
1. D-Fructose 6-phosphate + D-Glyceraldehyde 3-phosphate <=> D-Erythrose 4-phosphate + D-Xylulose 5-phosphate (R01067, EC 2.2.1.1). Catalysed by transketolase: HWD63_00480.
2. D-Erythrose 4-phosphate + D-Fructose 6-phosphate <=> Sedoheptulose 7-phosphate + D-Glyceraldehyde 3-phosphate. Sedoheptulose 7-phosphate + D-Glyceraldehyde 3-phosphate <=> D-Erythrose 4-phosphate + D-Fructose 6-phosphate (R08575, EC 2.2.1.2). Catalysed by transaldolase: fsa (HWD63_08375).
3. Sedoheptulose 7-phosphate + D-Glyceraldehyde 3-phosphate <=> D-Ribose 5-phosphate + D-Xylulose 5-phosphate (R01641, EC 2.2.1.1). Catalysed by transketolase: HWD63_00480.
4. D-Xylulose 5-phosphate <=> D-Ribulose 5-phosphate. Reaction R01529.
5. D-Ribulose 5-phosphate <=> D-Ribose 5-phosphate. D-Ribose 5-phosphate <=> D-Ribulose 5-phosphate (R01056, EC 5.3.1.6). Catalysed by ribose 5-phosphate isomerase A: rpiA (HWD63_06445).

## Reaction sequence 3
1. Oxaloacetate + Acetyl-CoA => Citrate. Citrate + CoA <=> Acetyl-CoA + H2O + Oxaloacetate (R00351, EC 2.3.3.1). Catalysed by citrate synthase: HWD63_15155.
2. Citrate => Isocitrate. Citrate <=> cis-Aconitate + H2O (R01325, EC 4.2.1.3). Catalysed by aconitate hydratase A / 2-methylisocitrate dehydratase: acnA (HWD63_09105). Then: Isocitrate <=> cis-Aconitate + H2O (R01900, EC 4.2.1.3). Catalysed by aconitate hydratase A / 2-methylisocitrate dehydratase: acnA. Alternatively: Citrate <=> Isocitrate (R01324, EC 4.2.1.3). Catalysed by aconitate hydratase A / 2-methylisocitrate dehydratase: acnA.
3. Isocitrate => 2-Oxoglutarate. Isocitrate + NADP+ <=> Oxalosuccinate + NADPH + H+ (R01899, EC 1.1.1.42). Catalysed by isocitrate dehydrogenase: HWD63_08585. Then: Oxalosuccinate <=> 2-Oxoglutarate + CO2 (R00268, EC 1.1.1.42). Catalysed by isocitrate dehydrogenase: HWD63_08585. Alternatively: Isocitrate + NADP+ <=> 2-Oxoglutarate + CO2 + NADPH + H+ (R00267, EC 1.1.1.42). Catalysed by isocitrate dehydrogenase: HWD63_08585.

## Reaction sequence 4 (genes listed for only part of it)
1. L-Aspartate => 4-Phospho-L-aspartate. Reaction R00480 (HWD63_07220, thrA), as in step 1 of reaction sequence 1.
2. 4-Phospho-L-aspartate => L-Aspartate 4-semialdehyde. Reaction R02291.
3. L-Aspartate 4-semialdehyde => L-Homoserine. L-Homoserine + NAD+ <=> L-Aspartate 4-semialdehyde + NADH + H+ (R01773, EC 1.1.1.3). Catalysed by bifunctional aspartokinase / homoserine dehydrogenase 1: thrA. Alternatively: L-Homoserine + NADP+ <=> L-Aspartate 4-semialdehyde + NADPH + H+ (R01775, EC 1.1.1.3). Catalysed by bifunctional aspartokinase / homoserine dehydrogenase 1: thrA.
4. L-Homoserine => O-Succinyl-L-homoserine. Reaction R01777.
5. O-Succinyl-L-homoserine => L-Cystathionine. Reaction R03260.
6. From the product of step 3: L-Homoserine => O-Phospho-L-homoserine. Reaction R01771.
7. O-Phospho-L-homoserine => L-Cystathionine. Reaction R13363.
8. L-Cystathionine => L-Homocysteine. L-Cystathionine + H2O <=> L-Homocysteine + Ammonia + Pyruvate (R01286, EC 4.4.1.13). Catalysed by cysteine-S-conjugate beta-lyase: HWD63_00490.
9. L-Homocysteine => L-Methionine. 5-Methyltetrahydrofolate + L-Homocysteine <=> Tetrahydrofolate + L-Methionine (R00946, EC 2.1.1.13). Catalysed by 5-methyltetrahydrofolate--homocysteine methyltransferase: metH (HWD63_00970).

## Reaction sequence 5 (genes listed for only part of it)
1. L-Threonine => 2-Oxobutanoate. L-Threonine <=> 2-Oxobutanoate + Ammonia (R00996, EC 4.3.1.19). Catalysed by threonine dehydratase: ilvA (HWD63_12055).
2. 2-Oxobutanoate => (S)-2-Aceto-2-hydroxybutanoate. Pyruvate + 2-Oxobutanoate <=> (S)-2-Aceto-2-hydroxybutanoate + CO2 (R08648, EC 2.2.1.6). Catalysed by acetolactate synthase I/II/III large subunit: ilvB (HWD63_12070); acetolactate synthase I/III small subunit: ilvN (HWD63_12065).
3. (S)-2-Aceto-2-hydroxybutanoate => (R)-3-Hydroxy-3-methyl-2-oxopentanoate. Reaction R05069.
4. (R)-3-Hydroxy-3-methyl-2-oxopentanoate => (R)-2,3-Dihydroxy-3-methylpentanoate. Reaction R05068.
5. (R)-2,3-Dihydroxy-3-methylpentanoate => (S)-3-Methyl-2-oxopentanoic acid. (R)-2,3-Dihydroxy-3-methylpentanoate <=> (S)-3-Methyl-2-oxopentanoic acid + H2O (R05070, EC 4.2.1.9). Catalysed by dihydroxy-acid dehydratase: ilvD (HWD63_12075).
6. (S)-3-Methyl-2-oxopentanoic acid <=> L-Isoleucine. Reaction R02199.

## Reaction sequence 6 (genes listed for only part of it)
1. 3-Phospho-D-glycerate <=> 3-Phosphonooxypyruvate. 3-Phospho-D-glycerate + NAD+ <=> 3-Phosphonooxypyruvate + NADH + H+ (R01513, EC 1.1.1.95). Catalysed by D-3-phosphoglycerate dehydrogenase / 2-oxoglutarate reductase: HWD63_09495.
2. 3-Phosphonooxypyruvate <=> O-Phospho-L-serine. O-Phospho-L-serine + 2-Oxoglutarate <=> 3-Phosphonooxypyruvate + L-Glutamate (R04173, EC 2.6.1.52). Catalysed by phosphoserine aminotransferase: serC (HWD63_01615).
3. O-Phospho-L-serine => L-Serine. Reaction R00582.

## Reaction sequence 7 (genes listed for only part of it)
1. D-Ribulose 5-phosphate + Formaldehyde <=> D-arabino-Hex-3-ulose 6-phosphate. Reaction R05338.
2. D-arabino-Hex-3-ulose 6-phosphate <=> D-Fructose 6-phosphate. Reaction R05339.
3. D-Fructose 6-phosphate <=> D-Fructose 1,6-bisphosphate. ATP + D-Fructose 6-phosphate <=> ADP + D-Fructose 1,6-bisphosphate (R00756, EC 2.7.1.11). Catalysed by 6-phosphofructokinase 1: pfkA (HWD63_14930).
4. D-Fructose 1,6-bisphosphate <=> D-Glyceraldehyde 3-phosphate. D-Fructose 1,6-bisphosphate <=> Glycerone phosphate + D-Glyceraldehyde 3-phosphate (R01068, EC 4.1.2.13). Catalysed by fructose-bisphosphate aldolase, class II: fbaA (HWD63_06860).

## Further reactions
* Pyruvate => (S)-2-Acetolactate. (S)-2-Acetolactate + CO2 <=> 2 Pyruvate (R00226, EC 2.2.1.6). Catalysed by acetolactate synthase I/II/III large subunit: ilvB; acetolactate synthase I/III small subunit: ilvN.
* (R)-2,3-Dihydroxy-3-methylbutanoate => 3-Methyl-2-oxobutanoic acid. (R)-2,3-Dihydroxy-3-methylbutanoate <=> 3-Methyl-2-oxobutanoic acid + H2O (R04441, EC 4.2.1.9). Catalysed by dihydroxy-acid dehydratase: ilvD.
* Phosphoenolpyruvate + D-Erythrose 4-phosphate => 2-Dehydro-3-deoxy-D-arabino-heptonate 7-phosphate. Phosphoenolpyruvate + D-Erythrose 4-phosphate + H2O <=> 2-Dehydro-3-deoxy-D-arabino-heptonate 7-phosphate + Orthophosphate (R01826, EC 2.5.1.54). Catalysed by 3-deoxy-7-phosphoheptulonate synthase: aroF (HWD63_13910).
* 2-Dehydro-3-deoxy-D-arabino-heptonate 7-phosphate => 3-Dehydroquinate. 2-Dehydro-3-deoxy-D-arabino-heptonate 7-phosphate <=> 3-Dehydroquinate + Orthophosphate (R03083, EC 4.2.3.4). Catalysed by 3-dehydroquinate synthase: aroB (HWD63_11480).
* 3-Dehydroquinate => 3-Dehydroshikimate. 3-Dehydroquinate <=> 3-Dehydroshikimate + H2O (R03084, EC 4.2.1.10). Catalysed by 3-dehydroquinate dehydratase II: HWD63_11780.
* Shikimate 3-phosphate => 5-O-(1-Carboxyvinyl)-3-phosphoshikimate. Phosphoenolpyruvate + Shikimate 3-phosphate <=> Orthophosphate + 5-O-(1-Carboxyvinyl)-3-phosphoshikimate (R03460, EC 2.5.1.19). Catalysed by 3-phosphoshikimate 1-carboxyvinyltransferase: aroA (HWD63_15580).
* 2-Phospho-D-glycerate <=> Phosphoenolpyruvate. 2-Phospho-D-glycerate <=> Phosphoenolpyruvate + H2O (R00658, EC 4.2.1.11). Catalysed by enolase 1/2/3: eno (HWD63_01750).
* Phosphoenolpyruvate => Pyruvate. ATP + Pyruvate <=> ADP + Phosphoenolpyruvate (R00200, EC 2.7.1.40). Catalysed by pyruvate kinase: pyk (HWD63_15815).
* O-Phospho-L-homoserine => L-Threonine. O-Phospho-L-homoserine + H2O <=> L-Threonine + Orthophosphate (R01466, EC 4.2.3.1). Catalysed by threonine synthase: thrC (HWD63_15525).
* (S)-1-Pyrroline-5-carboxylate => L-Proline. L-Proline + NADP+ <=> (S)-1-Pyrroline-5-carboxylate + NADPH + H+ (R01251, EC 1.5.1.2). Catalysed by pyrroline-5-carboxylate reductase: proC (HWD63_07915).
* Phenylpyruvate => L-Phenylalanine. L-Phenylalanine + 2-Oxoglutarate <=> Phenylpyruvate + L-Glutamate (R00694, EC 2.6.1.9). Catalysed by histidinol-phosphate aminotransferase: hisC (HWD63_00845).
* 3-(4-Hydroxyphenyl)pyruvate => L-Tyrosine. L-Tyrosine + 2-Oxoglutarate <=> 3-(4-Hydroxyphenyl)pyruvate + L-Glutamate (R00734, EC 2.6.1.9). Catalysed by histidinol-phosphate aminotransferase: hisC.
* 3-(Imidazol-4-yl)-2-oxopropyl phosphate => L-Histidinol phosphate. L-Histidinol phosphate + 2-Oxoglutarate <=> 3-(Imidazol-4-yl)-2-oxopropyl phosphate + L-Glutamate (R03243, EC 2.6.1.9). Catalysed by histidinol-phosphate aminotransferase: hisC.
* L-Aspartate => L-Asparagine. ATP + L-Aspartate + L-Glutamine + H2O <=> AMP + Diphosphate + L-Asparagine + L-Glutamate (R00578, EC 6.3.5.4). Catalysed by asparagine synthase (glutamine-hydrolysing): asnB (HWD63_02785), asnB (HWD63_02830), asnB (HWD63_13365).
* L-Serine => Pyruvate. L-Serine <=> Pyruvate + Ammonia (R00220, EC 4.3.1.19). Catalysed by threonine dehydratase: ilvA.
* (S)-1-Pyrroline-5-carboxylate => L-Proline. L-Proline + NAD+ <=> (S)-1-Pyrroline-5-carboxylate + NADH + H+ (R01248, EC 1.5.1.2). Catalysed by pyrroline-5-carboxylate reductase: proC.

The pathway described above: Biosynthesis of amino acids - Candidatus Parvibacillus calidus
KEGG pathway pcau01230
Class: Pathway map

## Modules complete in this genome
* Lysine biosynthesis, DAP aminotransferase pathway, aspartate => lysine (M00527)
* Citrate cycle, first carbon oxidation, oxaloacetate => 2-oxoglutarate (M00010)
* Glycolysis, core module involving three-carbon compounds (M00002)
* Pentose phosphate pathway, non-oxidative phase, fructose-6P => ribose-5P (M00007)
